unknown_taxon_SEED_model (freiburgermsu/CommScores): Taurine and hypotaurine metabolism
Organism: an organism or community that the file does not name
3 reactions and 8 genes.
The model file names no subsystems; reactions are grouped by the subsystem or pathway that their identifiers have in BiGG, VMH, KEGG or MetaCyc, so a group may be only a fragment of its pathway.

reaction | equation | compartment | EC | gene rule | PMID
ATP:acetate phosphotransferase | ATP + Acetate <=> ADP + Acetylphosphate | cytosol | 2.7.2.1, 2.7.2.15 | RP1_S2_assembly.RAST.CDS.1273 or RP1_S2_assembly.RAST.CDS.1273_mRNA or RP1_S2_assembly.RAST.CDS.1822 or RP1_S2_assembly.RAST.CDS.1860 or RP1_S2_assembly.RAST.CDS.1860_mRNA | -
acetyl CoA phosphate acetyltransferase | Phosphate + Acetyl-CoA <=> CoA + Acetylphosphate | cytosol | 2.3.1.8 | RP1_S2_assembly.RAST.CDS.1272 | -
Taurine, 2-oxoglutarate:O2 oxidoreductase (sulfite-forming) | O2 + 2-Oxoglutarate + Taurine => CO2 + Succinate + Sulfite + Aminoacetaldehyde | cytosol | 1.14.11.17 | RP1_S2_assembly.RAST.CDS.4013 or RP1_S2_assembly.RAST.CDS.4013_mRNA | -

Genes: RP1_S2_assembly.RAST.CDS.1273, RP1_S2_assembly.RAST.CDS.1273_mRNA, RP1_S2_assembly.RAST.CDS.1822, RP1_S2_assembly.RAST.CDS.1860, RP1_S2_assembly.RAST.CDS.1860_mRNA, RP1_S2_assembly.RAST.CDS.1272, RP1_S2_assembly.RAST.CDS.4013, RP1_S2_assembly.RAST.CDS.4013_mRNA